# Cardiolipin Biosynthesis CL(22:5(4Z,7Z,10Z,13Z,16Z)/18:4(6Z,9Z,12Z,15Z)/20:4(5Z,8Z,11Z,14Z)/18:0) (SMP0708550)

Organism: Rattus norvegicus
Category: Metabolite Pathway / Metabolic

## Summary
Cardiolipin (CL) is an important component of the inner mitochondrial membrane where it constitutes about 20% of the total lipid composition. It is essential for the optimal function of numerous enzymes that are involved in mitochondrial energy metabolism (Wikipedia). Cardiolipin biosynthesis occurs mainly in the mitochondria, but there also exists an alternative synthesis route for CDP-diacylglycerol that takes place in the endoplasmic reticulum. This second route may supplement this pathway. All membrane-localized enzymes are coloured dark green in the image. First, dihydroxyacetone phosphate (or glycerone phosphate) from glycolysis is used by the cytosolic enzyme glycerol-3-phosphate dehydrogenase [NAD(+)] to synthesize sn-glycerol 3-phosphate. Second, the mitochondrial outer membrane enzyme glycerol-3-phosphate acyltransferase esterifies an acyl-group to the sn-1 position of sn-glycerol 3-phosphate to form 1-acyl-sn-glycerol 3-phosphate (lysophosphatidic acid or LPA). Third, the enzyme 1-acyl-sn-glycerol-3-phosphate acyltransferase converts LPA into phosphatidic acid (PA or 1,2-diacyl-sn-glycerol 3-phosphate) by esterifying an acyl-group to the sn-2 position of the glycerol backbone. PA is then transferred to the inner mitochondrial membrane to continue cardiolipin synthesis. Fourth, magnesium-dependent phosphatidate cytidylyltransferase catalyzes the conversion of PA into CDP-diacylglycerol. Fifth, CDP-diacylglycerol--glycerol-3-phosphate 3-phosphatidyltransferase synthesizes phosphatidylglycerophosphate (PGP). Sixth, phosphatidylglycerophosphatase and protein-tyrosine phosphatase dephosphorylates PGP to form phosphatidylglycerol (PG). Last, cardiolipin synthase catalyzes the synthesis of cardiolipin by transferring a phosphatidyl group from a second CDP-diacylglycerol to PG. It requires a divalent metal cation cofactor.

## References
PMID 15057822, PMID 22673903, PMID 15489334, PMID 15632090